glutathione-mediated detoxification I in an organism or community that the file does not name
Subsystem of bin_055 (David-Lee86/min-com-choc), a genome-scale metabolic model of an organism or community that the file does not name. It holds 8 reactions and 9 genes.

reaction | equation | compartment | EC | gene rule | PMID
glutathione transferase | glutathione + RX => a glutathione-S-conjugate + Halide | cytosol | - | (bin_055_contig28_30539_31180_+) or (bin_055_contig28_29933_30373_+) or (bin_055_contig29_288772_289836_+) or (bin_055_contig29_288273_288500_+) | -
RXN-6641 | a glutathione-S-conjugate + H2O => an (L-cysteinylglycine)-S-conjugate + L-glutamate | cytosol | - | (bin_055_contig36_9991_11388_-) or (bin_055_contig36_11448_11930_-) | -
RXN-6642 | an (L-cysteinylglycine)-S-conjugate + H2O => an L-cysteine-S-conjugate + glycine | cytosol | - | - | -
acetyl-CoA:S-substituted L-cysteine N-acetyltransferase | an L-cysteine-S-conjugate + acetyl-CoA => a mercapturate + CoA + H+ | cytosol | - | - | -
RXN-15582 | an L-cysteine-S-conjugate => a thiol + 2-aminoprop-2-enoate | cytosol | - | - | -
RXN-15124 | 2-aminoprop-2-enoate => 2-iminopropanoate | cytosol | - | - | -
RXN-15127 | 2-iminopropanoate + H2O => pyruvate + ammonium | cytosol | - | - | -
ABC-type glutathione S-conjugate transporter | a glutathione-S-conjugate [cytosol] + ATP [cytosol] + H2O [cytosol] => a glutathione-S-conjugate [extracellular] + ADP [cytosol] + phosphate [cytosol] + H+ [cytosol] | several | - | (bin_055_contig27_52167_54809_-) or (bin_055_contig27_50264_51700_-) or (bin_055_contig27_51727_52131_-) | -

Genes: bin_055_contig28_30539_31180_+, bin_055_contig28_29933_30373_+, bin_055_contig29_288772_289836_+, bin_055_contig29_288273_288500_+, bin_055_contig36_9991_11388_-, bin_055_contig36_11448_11930_-, bin_055_contig27_52167_54809_-, bin_055_contig27_50264_51700_-, bin_055_contig27_51727_52131_-